Cardiolipin Biosynthesis CL(10:0/i-13:0/15:0/i-24:0) (SMP0180678, PW182370)

Organism: Homo sapiens
Category: Metabolic

Reactions among these elements
1. Dihydroxyacetone phosphate + NADH => Glycerol 3-phosphate + NAD; catalysed by Glycerol-3-phosphate dehydrogenase [NAD(+)], cytoplasmic (GPD1)
2. Decanoyl-CoA + Glycerol 3-phosphate => Coenzyme A + LysoPA(10:0/0:0); catalysed by Glycerol-3-phosphate acyltransferase (GPAM), glycerol-3-phosphate acyltransferase
3. LysoPA(10:0/0:0) + Isotridecanoyl-CoA => Coenzyme A + PA(10:0/i-13:0); catalysed by 1-Acyl-sn-glycerol-3-phosphate acyltransferase epsilon

Proteins
Glycerol-3-phosphate dehydrogenase [NAD(+)], cytoplasmic (GPD1, P21695); 1-Acyl-sn-glycerol-3-phosphate acyltransferase epsilon (AGPAT5, Q9NUQ2); Phosphatidate cytidylyltransferase 2 (CDS2, O95674); CDP-diacylglycerol--glycerol-3-phosphate 3-phosphatidyltransferase, mitochondrial (PGS1, Q32NB8); Phosphatidylglycerophosphatase and protein-tyrosine phosphatase 1 (PTPMT1, Q8WUK0); Cardiolipin synthase (CRLS1, Q9UJA2); Glycerol-3-phosphate acyltransferase

Genes in the diagram
GPAM

Metabolites
Coenzyme A; Cytidine monophosphate; Cytidine triphosphate; Decanoyl-CoA; Dihydroxyacetone phosphate; Glycerol 3-phosphate; Hydrogen Ion; Isotridecanoyl-CoA; LysoPA(10:0/0:0); NAD; NADH; PA(10:0/i-13:0); PG(16:0/16:0); Phosphate; Pyrophosphate; Water

Summary
Cardiolipin (CL) is an important component of the inner mitochondrial membrane where it constitutes about 20% of the total lipid composition. It is essential for the optimal function of numerous enzymes that are involved in mitochondrial energy metabolism (Wikipedia). Cardiolipin biosynthesis occurs mainly in the mitochondria, but there also exists an alternative synthesis route for CDP-diacylglycerol that takes place in the endoplasmic reticulum. This second route may supplement this pathway. All membrane-localized enzymes are coloured dark green in the image. First, dihydroxyacetone phosphate (or glycerone phosphate) from glycolysis is used by the cytosolic enzyme glycerol-3-phosphate dehydrogenase [NAD(+)] to synthesize sn-glycerol 3-phosphate. Second, the mitochondrial outer membrane enzyme glycerol-3-phosphate acyltransferase esterifies an acyl-group to the sn-1 position of sn-glycerol 3-phosphate to form 1-acyl-sn-glycerol 3-phosphate (lysophosphatidic acid or LPA). Third, the enzyme 1-acyl-sn-glycerol-3-phosphate acyltransferase converts LPA into phosphatidic acid (PA or 1,2-diacyl-sn-glycerol 3-phosphate) by esterifying an acyl-group to the sn-2 position of the glycerol backbone. PA is then transferred to the inner mitochondrial membrane to continue cardiolipin synthesis. Fourth, magnesium-dependent phosphatidate cytidylyltransferase catalyzes the conversion of PA into CDP-diacylglycerol. Fifth, CDP-diacylglycerol--glycerol-3-phosphate 3-phosphatidyltransferase synthesizes phosphatidylglycerophosphate (PGP). Sixth, phosphatidylglycerophosphatase and protein-tyrosine phosphatase dephosphorylates PGP to form phosphatidylglycerol (PG). Last, cardiolipin synthase catalyzes the synthesis of cardiolipin by transferring a phosphatidyl group from a second CDP-diacylglycerol to PG. It requires a divalent metal cation cofactor.

References
PMID 16678169, PMID 21173190, PMID 22409430, PMID 16460752, PMID 24549054, PMID 7772607, PMID 14702039, PMID 17974005